SRR9220398.asm1 (Gibbons-Lab/2021_microbiome_course_data): Lysine biosynthesis
Organism: an organism or community that the file does not name
3 reactions and 6 genes.
The model file names no subsystems; reactions are grouped by the subsystem or pathway that their identifiers have in BiGG, VMH, KEGG or MetaCyc, so a group may be only a fragment of its pathway.

- H2O + N6-Acetyl-LL-2,6-diaminoheptanedioate <=> LL-2,6-Diaminoheptanedioate + Acetate in the cytosol. N-acetyl-L,L-diaminopimelate deacetylase (EC 3.5.1.47), encoded by k141_402_3 or k141_449_76. Rhea 20405, 20406; KEGG R02733; MetaNetX MNXR97140.
- 2,3-Dihydrodipicolinate + H+ + Nicotinamide adenine dinucleotide - reduced => Nicotinamide adenine dinucleotide + 2,3,4,5-Tetrahydrodipicolinate in the cytosol. Dihydrodipicolinate reductase (NADH) reversible (EC 1.3.1.26), encoded by k141_449_80 or k141_639_1. MetaNetX MNXR134417.
- Acetyl-CoA + H2O + 2,3,4,5-Tetrahydrodipicolinate <=> Coenzyme A + N-Acetyl-L-2-amino-6-oxopimelate in the cytosol. L-2,3,4,5-tetrahydrodipicolinate N2-acetyltransferase (EC 2.3.1.-, 2.3.1.89), encoded by k141_449_79 or k141_639_2. Rhea 13085, 13086; KEGG R04364; MetaNetX MNXR95864.